A KEGG organism pathway
Organism: Leclercia sp. W6 (Prokaryotes > Bacteria > Enterobacteria > Leclercia)
The steps and any description are KEGG's general ones. This genome's genes are matched to them by orthology.

Reactions
Chorismate <=> Isochorismate (R01717, EC 5.4.4.2). Catalysed by isochorismate synthase: DVA43_11860; menaquinone-specific isochorismate synthase: DVA43_01785.
Isochorismate => (2S,3S)-2,3-Dihydro-2,3-dihydroxybenzoate. Isochorismate + H2O <=> (2S,3S)-2,3-Dihydro-2,3-dihydroxybenzoate + Pyruvate (R03037, EC 3.3.2.1). Catalysed by bifunctional isochorismate lyase / aryl carrier protein: DVA43_11850.
(2S,3S)-2,3-Dihydro-2,3-dihydroxybenzoate => 2,3-Dihydroxybenzoate. (2S,3S)-2,3-Dihydro-2,3-dihydroxybenzoate + NAD+ <=> 2,3-Dihydroxybenzoate + NADH + H+ (R01505, EC 1.3.1.28). Catalysed by 2,3-dihydro-2,3-dihydroxybenzoate dehydrogenase: DVA43_11845.
2,3-Dihydroxybenzoate => Enterochelin. 6 ATP + 3 2,3-Dihydroxybenzoate + 3 L-Serine <=> Enterochelin + 6 AMP + 6 Diphosphate (R07644, EC 6.3.2.14). Catalysed by bifunctional isochorismate lyase / aryl carrier protein: DVA43_11850; enterobactin synthetase component D / holo-[acyl-carrier protein] synthase: DVA43_12090; 2,3-dihydroxybenzoate---[aryl-carrier protein] ligase: DVA43_11855; L-serine---[L-seryl-carrier protein] ligase: entF (DVA43_11895).

Other genes on the map
DVA43_11840: proofreading thioesterase EntH [K24147]

The pathway described above: Biosynthesis of siderophore group nonribosomal peptides - Leclercia sp. W6
KEGG pathway ley01053
Class: Metabolism > Metabolism of terpenoids and polyketides
